Path2Models BMID000000140611: Xylene degradation
Organism: Thiomicrospira crunogena (strain XCL-2)
1 reaction and 2 genes.
The model assigns no subsystems; reactions are grouped by the KEGG pathway of their KEGG reaction, so a group may be only a fragment of its pathway. Arrows are two-way because the pipeline did not curate directions.

reaction | equation | compartment | EC | gene rule | PMID
MNXR353_i: acetaldehyde:NAD+ oxidoreductase (CoA-acetylating) | H(+) + NADH(2-) + acetyl-CoA(4-) ⇌ CoA + acetaldehyde + NAD(+) | intracellular | 1.2.1.10 | MetaCyc_GHE8_222_MONOMER or MetaCyc_GHE8_1937_MONOMER | -

Genes: MetaCyc_GHE8_222_MONOMER, MetaCyc_GHE8_1937_MONOMER